filtered-Reactions.tbl (DriesClose/Validation-PaRMMoSaHN): all-trans-farnesol biosynthesis
Organism: an organism or community that the file does not name
4 reactions and 2 genes.

reaction | equation | compartment | EC | gene rule | PMID
rxn00830_c0: Isopentenyl-diphosphate delta3-delta2-isomerase | Isopentenyldiphosphate <-> DMAPP | cytosol | 5.3.3.2 | EABAIN_02240 | -
rxn01213_c0: Dimethylallyl-diphosphate:isopentenyl-diphosphate | Isopentenyldiphosphate + DMAPP <-> PPi + H+ + Geranyldiphosphate | cytosol | 2.5.1.1 | EABAIN_04610 | -
rxn01466_c0: Geranyl-diphosphate:isopentenyl-diphosphate geranyltrans-transferase | Isopentenyldiphosphate + Geranyldiphosphate -> PPi + H+ + Farnesyldiphosphate | cytosol | 2.5.1.10 | EABAIN_04610 | -
rxn13773_c0: Isopentenyl phosphate isomerase | Isopentenyl phosphate <-> DMAP | cytosol | 5.3.3.2 | EABAIN_02240 | -